Model Exported from COBRA Toolbox (jensenlab/BacterAI): Pyruvate metabolism
Organism: an organism or community that the file does not name
6 reactions and 5 genes.
The model file names no subsystems; reactions are grouped by the subsystem or pathway that their identifiers have in BiGG, VMH, KEGG or MetaCyc, so a group may be only a fragment of its pathway.

1. Acetyl phosphate phosphohydrolase (R00317), EC 3.6.1.7
   H2O + Acetylphosphate => Phosphate + Acetate + H+  (cytosol)
   Genes: SMU_1725

2. Orthophosphate:oxaloacetate carboxyl-lyase (phosphorylating) (R00345), EC 4.1.1.31
   H2O + CO2 + Phosphoenolpyruvate => Phosphate + Oxaloacetate + H+  (cytosol)
   Genes: SMU_712

3. NTP:pyruvate O2-phosphotransferase (R02320(dUTP)), EC 2.7.1.40
   Phosphoenolpyruvate + H+ + dUDP => Pyruvate + dUTP  (cytosol)
   Genes: SMU_1190

4. Acetyl-CoA:formate C-acetyltransferase (R00212), EC 2.3.1.54
   CoA + Pyruvate <=> Acetyl-CoA + Formate  (cytosol)
   Genes: SMU_402 or SMU_493

5. NTP:pyruvate O2-phosphotransferase (R02320(dCTP)), EC 2.7.1.40
   Phosphoenolpyruvate + H+ + dCDP => Pyruvate + dCTP  (cytosol)
   Genes: SMU_1190

6. NTP:pyruvate O2-phosphotransferase (R02320(dTTP)), EC 2.7.1.40
   Phosphoenolpyruvate + H+ + dTDP => Pyruvate + TTP  (cytosol)
   Genes: SMU_1190